Glycolysis/gluconeogenesis in Pseudomonas fluorescens PfO-1
Subsystem of AGORA 1.03 Pseudomonas fluorescens PfO-1, a genome-scale metabolic model of Pseudomonas fluorescens PfO-1. It holds 30 reactions and 45 genes.

reaction | equation | compartment | EC | gene rule | PMID
alcohol dehydrogenase (ethanol) | ethanol + NAD+ <=> acetaldehyde + H+ + NADH | cytosol | 1.1.1.1, 1.1.1.71 | (g.353.peg.176 or g.353.peg.3499 or g.353.peg.5488 or g.353.peg.1878) or (g.353.peg.3499 or g.353.peg.176 or g.353.peg.1878 or g.353.peg.5488) | -
Aldehyde Dehydrogenase (Acetaldehyde, NAD) | acetaldehyde + H2O + NAD+ => acetate + 2 H+ + NADH | cytosol | 1.2.1.3, 1.2.1.5 | g.353.peg.5455 or g.353.peg.706 or g.353.peg.4951 or g.353.peg.4000 or g.353.peg.950 or g.353.peg.3532 or g.353.peg.1676 or g.353.peg.4161 | -
Acetyl Coenzyme A Synthetase | acetate + ATP + CoA => Acetyl-CoA + AMP + Diphosphate | cytosol | 6.2.1.1 | g.353.peg.4364 or g.353.peg.4499 | -
pyruvate dehydrogenase (dihydrolipoamide) reversible | S-Acetyldihydrolipoamide + CoA <=> Acetyl-CoA + dihydrolipoamide | cytosol | 2.3.1.12, 2.3.1.168 | g.353.peg.1850 | -
pyruvate dehydrogenase (dihydrolipoamide dehydrogenase) | dihydrolipoamide + NAD+ => H+ + lipoamide + NADH | cytosol | - | g.353.peg.2143 or g.353.peg.4563 or g.353.peg.57 | -
pyruvate dehydrogenase (lipoamide) | H+ + lipoamide + pyruvate => S-Acetyldihydrolipoamide + CO2 | cytosol | 1.2.4.1 | - | -
aldehyde dehydrogenase D glyceraldehyde NAD | D-Glyceraldehyde + H2O + NAD+ => D-glycerate + 2 H+ + NADH | cytosol | - | g.353.peg.4161 or g.353.peg.1676 or g.353.peg.3532 or g.353.peg.950 or g.353.peg.706 or g.353.peg.5455 or g.353.peg.4000 or g.353.peg.4951 | -
Enolase | D-Glycerate 2-phosphate <=> H2O + Phosphoenolpyruvate | cytosol | 4.2.1.11 | 205922.3.peg.1178 | -
Pyruvate Kinase | ADP + H+ + Phosphoenolpyruvate => ATP + pyruvate | cytosol | 2.7.1.40 | g.353.peg.680 or g.353.peg.4204 | -
L-Lactate Dehydrogenase | (S)-lactate + NAD+ <=> H+ + NADH + pyruvate | cytosol | 1.1.1.27 | - | -
phosphoenolpyruvate synthase | ATP + H2O + pyruvate => AMP + 2 H+ + Phosphoenolpyruvate + phosphate | cytosol | 2.7.9.2 | g.353.peg.3018 or g.353.peg.456 or g.353.peg.5067 | -
fructose-1-phosphate kinase | ATP + D-Fructose 1-phosphate => ADP + D-Fructose 1,6-bisphosphate + H+ | cytosol | 2.7.1.56 | 205922.3.peg.851 | -
Fructose-Bisphosphate Aldolase | D-Fructose 1,6-bisphosphate <=> Dihydroxyacetone phosphate + Glyceraldehyde 3-phosphate | cytosol | 4.1.2.13 | 205922.3.peg.4762 or 205922.3.peg.4854 | -
Triose-Phosphate Isomerase | Dihydroxyacetone phosphate <=> Glyceraldehyde 3-phosphate | cytosol | 5.3.1.1 | 205922.3.peg.832 | -
Glyceraldehyde-3-Phosphate Dehydrogenase | Glyceraldehyde 3-phosphate + NAD+ + phosphate <=> 3-Phospho-D-glyceroyl phosphate + H+ + NADH | cytosol | 1.2.1.12, 1.2.1.59 | 205922.3.peg.5189 or 205922.3.peg.624 | -
Diphosphoglyceromutase | 3-Phospho-D-glyceroyl phosphate <=> 2,3-bisphosphonato-D-glycerate(5-) + H+ | cytosol | 5.4.2.4 | g.353.peg.3004 | -
D-Glyceraldehyde-3-phosphate:NADP+ oxidoreductase(phosphorylating) | Glyceraldehyde 3-phosphate + NADP+ + phosphate <=> 3-Phospho-D-glyceroyl phosphate + H+ + NADPH | cytosol | - | 205922.3.peg.3595 or 205922.3.peg.624 | -
Phosphoglycerate Kinase | 3-Phospho-D-glycerate + ATP <=> 3-Phospho-D-glyceroyl phosphate + ADP | cytosol | 2.7.2.3 | 205922.3.peg.4765 | -
Fructose-Bisphosphatase | D-Fructose 1,6-bisphosphate + H2O => D-Fructose 6-phosphate + phosphate | cytosol | 3.1.3.11 | 205922.3.peg.1948 | -
beta-D-Glucose 6-phosphate ketol-isomerase | beta-D-glucose 6-phosphate <=> D-Fructose 6-phosphate | cytosol | 5.3.1.9 | g.353.peg.4304 | -
Phosphofructokinase | ATP + D-Fructose 6-phosphate => ADP + D-Fructose 1,6-bisphosphate + H+ | cytosol | 2.7.1.11 | - | -
Glucose-6-Phosphate Isomerase | D-Glucose 6-phosphate <=> D-Fructose 6-phosphate | cytosol | 5.3.1.9 | 205922.3.peg.4743 | -
aldose 1-epimerase (glucose), reversible | beta D-glucose <=> D-glucose | cytosol | - | g.353.peg.2854 or g.353.peg.4248 or g.353.peg.3319 | -
Hexokinase (D-Glucose:ATP) | ATP + D-glucose => ADP + D-Glucose 6-phosphate + H+ | cytosol | 2.7.1.1, 2.7.1.2 | 205922.3.peg.5187 | -
alpha-D-Glucose 6-phosphate ketol-isomerase | D-Glucose 6-phosphate <=> beta-D-glucose 6-phosphate | cytosol | 5.1.3.15, 5.3.1.9 | g.353.peg.4304 | -
Phosphoglucomutase | D-Glucose 1-phosphate <=> D-Glucose 6-phosphate | cytosol | 5.4.2.2, 5.4.2.5, 5.4.2.8 | g.353.peg.2544 or g.353.peg.3004 | -
ATPD-glucose 6-phosphotransferase | ATP + beta D-glucose => ADP + beta-D-glucose 6-phosphate + H+ | cytosol | - | g.353.peg.4721 | -
Phosphoenolpyruvate Carboxykinase (GTP) | GTP + Oxaloacetate => CO2 + GDP + Phosphoenolpyruvate | cytosol | - | g.353.peg.3032 | -
Phosphofructokinase | ATP + D-Tagatose 6-phosphate => ADP + H+ + D-Tagatose 1,6-biphosphate | cytosol | 2.7.1.11, 2.7.1.144, 2.7.1.56 | unknown gene and g.353.peg.5449 | -
Phosphoglycerate Mutase | D-Glycerate 2-phosphate <=> 3-Phospho-D-glycerate | cytosol | 5.4.2.1, 5.4.2.11, 5.4.2.12 | 205922.3.peg.1929 | -